Pathway: Biosynthesis of nucleotide sugars - Candidatus Annandia adelgestsuga
KEGG pathway aade01250
Organism: Candidatus Annandia adelgestsuga (Prokaryotes > Bacteria > Enterobacteria > Annandia)
Genes are placed on KEGG's reference pathway by orthology. The organism may not use every step.
Only part of this genome's gene assignments is listed here.
Class: Pathway map

[Reactions]
- alpha-D-Glucose => alpha-D-Glucose 6-phosphate. ATP + alpha-D-Glucose <=> ADP + alpha-D-Glucose 6-phosphate (R01786, EC 2.7.1.2). Catalysed by glucokinase: glk (C3B56_00215).
